Purine and Pyrimidine Biosynthesis in an organism or community that the file does not name
Subsystem of SRR9275225.asm1 (Gibbons-Lab/2021_microbiome_course_data), a genome-scale metabolic model of an organism or community that the file does not name. It holds 28 reactions and 32 genes.
The model file names no subsystems; reactions are grouped by the subsystem or pathway that their identifiers have in BiGG, VMH, KEGG or MetaCyc, so a group may be only a fragment of its pathway.

1. Adenylosuccinate synthase, EC 6.3.4.4
   L-Aspartate + GTP + IMP => N6-(1,2-Dicarboxyethyl)-AMP + GDP + 2 H+ + Phosphate  (cytosol)
   Genes: k141_63_74

2. Adenylsuccinate lyase, EC 4.3.2.2
   N6-(1,2-Dicarboxyethyl)-AMP <=> AMP + Fumarate  (cytosol)
   Genes: k141_61_100 or k141_9_19

3. Adenylosuccinate lyase, EC 4.3.2.2
   (S)-2-[5-Amino-1-(5-phospho-D-ribosyl)imidazole-4-carboxamido]succinate <=> 5-Amino-1-(5-Phospho-D-ribosyl)imidazole-4-carboxamide + Fumarate  (cytosol)
   Genes: k141_61_100 or k141_9_19

4. Phosphoribosylaminoimidazolecarboxamide formyltransferase, EC 2.1.2.3
   10-Formyltetrahydrofolate + 5-Amino-1-(5-Phospho-D-ribosyl)imidazole-4-carboxamide <=> 5-Formamido-1-(5-phospho-D-ribosyl)imidazole-4-carboxamide + 5,6,7,8-Tetrahydrofolate  (cytosol)
   Genes: k141_58_29

5. IMP cyclohydrolase, EC 2.1.2.3, 3.5.4.10
   H2O + IMP <=> 5-Formamido-1-(5-phospho-D-ribosyl)imidazole-4-carboxamide  (cytosol)
   Genes: k141_58_29

6. Phosphoribosylglycinamide formyltransferase, EC 2.1.2.2
   10-Formyltetrahydrofolate + N1-(5-Phospho-D-ribosyl)glycinamide <=> N2-Formyl-N1-(5-phospho-D-ribosyl)glycinamide + H+ + 5,6,7,8-Tetrahydrofolate  (cytosol)
   Genes: k141_61_32 or k141_61_51

7. Phosphoribosylformylglycinamidine synthase, EC 6.3.5.3
   ATP + N2-Formyl-N1-(5-phospho-D-ribosyl)glycinamide + L-Glutamine + H2O => ADP + 2-(Formamido)-N1-(5-phospho-D-ribosyl)acetamidine + L-Glutamate + 2 H+ + Phosphate  (cytosol)
   Genes: k141_61_49

8. Phosphoribosylaminoimidazole synthase, EC 6.3.3.1
   ATP + 2-(Formamido)-N1-(5-phospho-D-ribosyl)acetamidine => ADP + 5-amino-1-(5-phospho-D-ribosyl)imidazole + H+ + Phosphate  (cytosol)
   Genes: k141_61_32 or k141_61_33

9. Phosphoribosylaminoimidazole carboxylase, EC 6.3.4.18
   5-amino-1-(5-phospho-D-ribosyl)imidazole + ATP + Bicarbonate => 5-phosphoribosyl-5-carboxyaminoimidazole + ADP + H+ + Phosphate  (cytosol)
   Genes: k141_61_25 or k141_61_26

10. Phosphoribosylaminoimidazole carboxylase (mutase rxn), EC 5.4.99.18
   5-amino-1-(5-phospho-D-ribosyl)imidazole-4-carboxylate <=> 5-phosphoribosyl-5-carboxyaminoimidazole  (cytosol)
   Genes: k141_61_25

11. Fumarate dependent DHORD, EC 1.3.98.1
   (S)-Dihydroorotate + Fumarate => Orotate + Succinate  (cytosol)
   Genes: k141_60_9

12. Orotate phosphoribosyltransferase, EC 2.4.2.10
   Orotidine 5'-phosphate + Diphosphate <=> Orotate + 5-Phospho-alpha-D-ribose 1-diphosphate  (cytosol)
   Genes: k141_58_25 or k141_75_39

13. Glutamine phosphoribosyldiphosphate amidotransferase, EC 2.4.2.14
   L-Glutamine + H2O + 5-Phospho-alpha-D-ribose 1-diphosphate => L-Glutamate + Diphosphate + 5-Phospho-beta-D-ribosylamine  (cytosol)
   Genes: k141_61_34

14. Phosphoribosylglycinamide synthase, EC 6.3.4.13
   ATP + Glycine + 5-Phospho-beta-D-ribosylamine <=> ADP + N1-(5-Phospho-D-ribosyl)glycinamide + H+ + Phosphate  (cytosol)
   Genes: k141_61_32

15. GAR transformylase-T, EC 2.1.2.-
   ATP + Formate + N1-(5-Phospho-D-ribosyl)glycinamide => ADP + N2-Formyl-N1-(5-phospho-D-ribosyl)glycinamide + H+ + Phosphate  (cytosol)
   Genes: k141_61_51

16. Aspartate carbamoyltransferase, EC 2.1.3.2
   L-Aspartate + Carbamoyl phosphate => N-Carbamoyl-L-aspartate + H+ + Phosphate  (cytosol)
   Genes: k141_32_70 or k141_75_45 or (k141_75_44 and k141_75_45)

17. Dihydroorotase, EC 3.5.2.3
   (S)-Dihydroorotate + H2O <=> N-Carbamoyl-L-aspartate + H+  (cytosol)
   Genes: k141_75_43 or k141_75_45

18. CTP synthase (glutamine), EC 6.3.4.2
   ATP + L-Glutamine + H2O + UTP => ADP + CTP + L-Glutamate + 2 H+ + Phosphate  (cytosol)
   Genes: k141_38_66

19. Dihydoorotic acid dehydrogenase (quinone8)
   (S)-Dihydroorotate + Ubiquinone-8 => Orotate + Ubiquinol-8  (cytosol)
   Genes: k141_60_9 or k141_75_40

20. Dihydroorotic acid (menaquinone-8)
   (S)-Dihydroorotate + Menaquinone 8 => Menaquinol 8 + Orotate  (cytosol)
   Genes: k141_60_9 or k141_75_40 or (k141_75_40 and k141_75_41)

21. Dihydoorotic acid dehydrogenase  irreversible, EC 1.3.99.11
   (S)-Dihydroorotate + O2 => Hydrogen peroxide + Orotate  (cytosol)
   Genes: k141_75_40 and k141_75_41

22. IMP dehydrogenase, EC 1.1.1.205
   H2O + IMP + NAD+ => H+ + NADH + Xanthosine 5'-phosphate  (cytosol)
   Genes: k141_14_21 or k141_24_7 or (k141_14_21 and k141_24_7)

23. GMP synthase, EC 6.3.5.2
   ATP + Ammonium + Xanthosine 5'-phosphate => AMP + GMP + 2 H+ + Diphosphate  (cytosol)
   Genes: k141_3_22 or k141_70_16

24. Guanylate kinase  GMPdATP, EC 2.7.4.8
   DATP + GMP <=> DADP + GDP  (cytosol)
   Genes: k141_32_72

25. GMP synthase, EC 6.3.5.2
   ATP + L-Glutamine + H2O + Xanthosine 5'-phosphate => AMP + L-Glutamate + GMP + 2 H+ + Diphosphate  (cytosol)
   Genes: k141_3_22 or k141_70_16

26. Orotidine-5'-phosphate decarboxylase, EC 4.1.1.23
   H+ + Orotidine 5'-phosphate => CO2 + UMP  (cytosol)
   Genes: k141_75_39 or k141_75_42

27. Phosphoribosylaminoimidazolesuccinocarboxamide synthase, EC 6.3.2.6
   5-amino-1-(5-phospho-D-ribosyl)imidazole-4-carboxylate + L-Aspartate + ATP => (S)-2-[5-Amino-1-(5-phospho-D-ribosyl)imidazole-4-carboxamido]succinate + ADP + H+ + Phosphate  (cytosol)
   Genes: k141_61_50

28. YUMP synthetase
   Alpha-D-Ribose 5-phosphate + Uracil <=> H2O + Pseudouridine 5 phosphate  (cytosol)
   Genes: k141_24_115 or k141_35_36 or k141_58_32 or (k141_32_125 and k141_58_32)

Genes: k141_61_100, k141_9_19, k141_63_74, k141_58_29, k141_61_25, k141_61_26, k141_32_70, k141_75_45, k141_75_44, k141_38_66, k141_60_9, k141_75_40, k141_75_41, k141_75_43, k141_61_32, k141_61_51, k141_32_72, k141_61_34, k141_3_22, k141_70_16, k141_14_21, k141_24_7, k141_75_39, k141_75_42, k141_58_25, k141_61_33, k141_61_50, k141_61_49, k141_24_115, k141_35_36, k141_58_32, k141_32_125